L_paracasei (behzadk/ParaGEM): Transport, Outer Membrane Porin
Organism: an organism or community that the file does not name
45 reactions and 1 gene.
The model file names no subsystems; reactions are grouped by the subsystem or pathway that their identifiers have in BiGG, VMH, KEGG or MetaCyc, so a group may be only a fragment of its pathway.

- 2',3'-Cyclic CMP [extracellular space] <-> 2',3'-Cyclic CMP [periplasm]. 23cCMP transport via diffusion (extracellular to periplasm), no gene assigned.
- 2',3'-Cyclic GMP [extracellular space] <-> 2',3'-Cyclic GMP [periplasm]. 23cGMP transport via diffusion (extracellular to periplasm), no gene assigned.
- 2',3'-Cyclic UMP [extracellular space] <-> 2',3'-Cyclic UMP [periplasm]. 23cUMP transport via diffusion (extracellular to periplasm), no gene assigned.
- L-alanine-D-glutamate-meso-2,6-diaminoheptanedioate-D-alanine [extracellular space] <-> L-alanine-D-glutamate-meso-2,6-diaminoheptanedioate-D-alanine [periplasm]. LalaDgluMdapDala (pentapeptide) transport via diffusion (extracellular to periplasm), no gene assigned.
- N-Acetylmuramate [extracellular space] -> N-Acetylmuramate [periplasm]. N-acetylmuramate transport via diffusion (extracellular to periplasm), no gene assigned.
- Adenine [extracellular space] <-> Adenine [periplasm]. Adenine transport via diffusion (extracellular to periplasm), no gene assigned.
- 2-Oxoglutarate [extracellular space] <-> 2-Oxoglutarate [periplasm]. Alpha-ketoglutarate transport via diffusion (extracellular to periplasm), no gene assigned.
- L-Alanine [extracellular space] <-> L-Alanine [periplasm]. L-alanine transport via diffusion (extracellular to periplasm), no gene assigned.
- N-Acetyl-D-glucosamine(anhydrous)N-Acetylmuramic acid [extracellular space] <-> N-Acetyl-D-glucosamine(anhydrous)N-Acetylmuramic acid [periplasm]. GlcNAc-anhMurNAc transport via diffusion (extracellular to periplasm), no gene assigned.
- L-Ascorbate [extracellular space] <-> L-Ascorbate [periplasm]. L-ascorbate transport via diffusion (extracellular to periplasm), no gene assigned.
- Beta-Alanine [extracellular space] <-> Beta-Alanine [periplasm]. Beta-alanine transport via diffusion (extracellular to periplasm), no gene assigned.
- Calcium [extracellular space] <-> Calcium [periplasm]. Calcium (Ca+2) transport via diffusion (extracellular to periplasm) (EC 3.6.3.8), no gene assigned.
- Cadmium [extracellular space] <-> Cadmium [periplasm]. Cadmium (Cd+2) transport via diffusion (extracellular to periplasm), no gene assigned.
- Citrate [extracellular space] <-> Citrate [periplasm]. Citrate transport via diffusion (extracellular to periplasm), no gene assigned.
- Cellobiose [extracellular space] <-> Cellobiose [periplasm]. Cellobiose transport transport via diffusion extracellular to periplasm, encoded by ATCCSD5275_02092.
- Cellobiose [periplasm] -> Cellobiose [cytosol]. Cellobiose transport via permease, no gene assigned.
- Chloride [extracellular space] <-> Chloride [periplasm]. Chloride (Cl-1) transport via diffusion (extracellular to periplasm), no gene assigned.
- L-Carnitine [extracellular space] <-> L-Carnitine [periplasm]. L-carnitine transport via diffusion (extracellular to periplasm), no gene assigned.
- Cu+ [extracellular space] <-> Cu+ [periplasm]. Copper (Cu+1) transport via diffusion (extracellular to periplasm), no gene assigned.
- Cytidine [extracellular space] <-> Cytidine [periplasm]. Cytidine transport via diffusion (extracellular to periplasm), no gene assigned.
- D Arabinose [extracellular space] <-> D Arabinose [periplasm]. D-arabinose transport via diffusion (extracellular to periplasm), encoded by ATCCSD5275_02092.
- 2-Dehydro-3-deoxy-D-gluconate [extracellular space] <-> 2-Dehydro-3-deoxy-D-gluconate [periplasm]. 2-dehydro-3-deoxy-D-gluconate transport via diffusion (extracellular to periplasm), no gene assigned.
- D-Serine [extracellular space] <-> D-Serine [periplasm]. D-serine transport via diffusion (extracellular to periplasm), no gene assigned.
- Fe2+ [extracellular space] <-> Fe2+ [periplasm]. Iron (II) transport via diffusion (extracellular to periplasm), no gene assigned.
- Sn-Glycero-3-phosphoethanolamine [extracellular space] <-> Sn-Glycero-3-phosphoethanolamine [periplasm]. Glycero-3-phosphoethanolamine transport via diffusion (extracellular to periplasm), no gene assigned.
- Glycine [extracellular space] <-> Glycine [periplasm]. Glycine transport via diffusion (extracellular to periplasm), no gene assigned.
- Guanosine [extracellular space] <-> Guanosine [periplasm]. Guanosine transport via diffusion (extracellular to periplasm), no gene assigned.
- H2O [extracellular space] <-> H2O [periplasm]. H2O transport via diffusion (extracellular to periplasm), spontaneous (no gene).
- Hydrogen sulfide [extracellular space] <-> Hydrogen sulfide [periplasm]. H2s transport via diffusion (extracellular to periplasm), no gene assigned.
- 3-hydroxycinnamic acid [extracellular space] <-> 3-hydroxycinnamic acid [periplasm]. 3-hydroxycinnamic acid transport via diffusion (extracellular to periplasm), no gene assigned.
- Hg2+ [extracellular space] <-> Hg2+ [periplasm]. Mercury (Hg+2) transport via diffusion (extracellular to periplasm), no gene assigned.
- 3-(3-hydroxy-phenyl)propionate [extracellular space] <-> 3-(3-hydroxy-phenyl)propionate [periplasm]. 3-(3-hydroxyphenyl)propionate transport via diffusion (extracellular to periplasm), no gene assigned.
- Isocitrate [extracellular space] <-> Isocitrate [periplasm]. Citrate transport via diffusion extracellular to periplasm, no gene assigned.
- Melibiose [extracellular space] <-> Melibiose [periplasm]. Melibiose transport via diffusion (extracellular to periplasm), no gene assigned.
- Magnesium [extracellular space] <-> Magnesium [periplasm]. Magnesium (Mg+2) transport via diffusion (extracellular to periplasm), no gene assigned.
- Mn2+ [extracellular space] <-> Mn2+ [periplasm]. Manganese (Mn+2) transport via diffusion (extracellular to periplasm), no gene assigned.
- Ammonium [extracellular space] <-> Ammonium [periplasm]. Ammonia transport via diffusion (extracellular to periplasm), spontaneous (no gene).
- Nitrite [extracellular space] <-> Nitrite [periplasm]. Nitrite transport via diffusion (extracellular to periplasm), no gene assigned.
- Nitrate [extracellular space] <-> Nitrate [periplasm]. Nitrate transport via diffusion (extracellular to periplasm), no gene assigned.
- Propanal [extracellular space] <-> Propanal [periplasm]. Propanal transport via diffusion (extracellular to periplasm), no gene assigned.
- L-Serine [extracellular space] <-> L-Serine [periplasm]. L-serine transport via diffusion (extracellular to periplasm), no gene assigned.
- L-Threonine [extracellular space] <-> L-Threonine [periplasm]. L-threonine transport via diffusion (extracellular to periplasm), no gene assigned.
- D-Xylose [extracellular space] <-> D-Xylose [periplasm]. D-xylose transport via diffusion (extracellular to periplasm), no gene assigned.
- Zinc [extracellular space] <-> Zinc [periplasm]. Zinc (Zn+2) transport via diffusion (extracellular to periplasm), no gene assigned.
- Cu2+ [extracellular space] <-> Cu2+ [periplasm]. Copper (Cu+2) transport via diffusion (extracellular to periplasm), no gene assigned.